Purine metabolism in Eggerthella lenta
Subsystem of 84112.3 (emmamglass/PATHGENN), a genome-scale metabolic model of Eggerthella lenta. It holds 76 reactions and 106 genes.
The model file names no subsystems; reactions are grouped by the subsystem or pathway that their identifiers have in BiGG, VMH, KEGG or MetaCyc, so a group may be only a fragment of its pathway.
The model names genes by KEGG entries, such as rpc:RPC_4017. These are probably homologs, not this organism's own genes.

- PPi + APS -> Sulfate + ATP in the cytosol. Sulfate Adenylyltransferase (EC 2.7.7.4), encoded by rpc:RPC_4017 or pmob:HG718_01310 or ocm:CBP12_04055 or gdj:Gdia_3126 or rpe:RPE_1761 or svi:Svir_12800 or taz:TREAZ_1731.
- ATP + APS <-> 3-phosphoadenylylsulfate + ADP + H+ in the cytosol. Adenylylsulfate Kinase (EC 2.7.1.25), encoded by rpc:RPC_4017 or pmob:HG718_01310 or ocm:CBP12_04055 or gdj:Gdia_3126 or rpe:RPE_1761 or taz:TREAZ_1731.
- H2O + ATP -> ADP + Phosphate + H+ in the cytosol. 3.6.4.9-RXN (EC 3.6.1.15, 3.6.1.3, 3.6.1.5), encoded by llu:AKJ09_10523 or dvl:Dvul_0060 or roo:G5S37_30000 or arx:ARZXY2_1274 or aaxa:NCTC10138_00241 or ele:Elen_1553 or kur:ASO14_290 or saf:SULAZ_1426 or csc:Csac_0225 or ele:Elen_0568 or gtl:EP073_03500.
- GDP + trdrd <-> dGDP + H2O + trdox in the cytosol. 2'-Deoxyguanosine 5'-diphosphate:oxidized-thioredoxin (EC 1.17.4.1), encoded by ele:Elen_2289 or mtp:Mthe_1314 or saf:SULAZ_0115 or ele:Elen_2288.
- Phosphoenolpyruvate + H+ + dGDP <-> dGTP + Pyruvate in the cytosol. dATP:pyruvate O2-phosphotransferase (EC 2.7.1.40), encoded by ele:Elen_1115.
- GDP + Phosphoenolpyruvate + H+ <-> Pyruvate + GTP in the cytosol. GTP:pyruvate 2-O-phosphotransferase (EC 2.7.1.40), encoded by ele:Elen_1115.
- Phosphoenolpyruvate + H+ + dADP <-> dATP + Pyruvate in the cytosol. dATP:pyruvate 2-O-phosphotransferase (EC 2.7.1.40), encoded by ele:Elen_1115.
- ATP + dADP <-> ADP + dATP in the cytosol. Dadp Phosphotransferase (EC 2.7.4.6), encoded by ele:Elen_1252.
- H2O + dGTP -> PPi + 2 H+ + dGMP in the cytosol. 2'-Deoxyguanosine 5'-triphosphate diphosphohydrolase (EC 3.6.1.-, 3.6.1.19), encoded by ele:Elen_1954.
- dGMP + H2O -> Deoxyguanosine + Phosphate in the cytosol. 2'-Deoxyguanosine 5'-monophosphate phosphohydrolase (EC 3.1.3.5), encoded by ele:Elen_0193 or emt:CPZ25_014430 or bih:BIP78_1623.
- H2O + dGTP <-> Deoxyguanosine + H+ + Triphosphate in the cytosol. dGTP triphosphohydrolase (EC 3.1.5.1), encoded by ele:Elen_1719 or ele:Elen_1401.
- ATP + H+ + dGMP <-> ADP + dGDP in the cytosol. Dgmp Phosphotransferase (EC 2.7.4.12, 2.7.4.8), encoded by pvn:A7sIIA15_03470 or ele:Elen_1660.
- ATP + dGDP <-> ADP + dGTP in the cytosol. Dgdp Phosphotransferase (EC 2.7.4.6), encoded by ele:Elen_1252.
- ADP + trdrd <-> dADP + H2O + trdox in the cytosol. 2'-Deoxyadenosine 5'-diphosphate:oxidized-thioredoxin (EC 1.17.4.1), encoded by ele:Elen_2289 or mtp:Mthe_1314 or saf:SULAZ_0115 or ele:Elen_2288.
- ATP + H+ + dAMP <-> ADP + dADP in the cytosol. Atp:Damp Phosphotransferase (EC 2.7.4.11, 2.7.4.3), encoded by ele:Elen_2157.
- ATP + GTP <-> AMP + Guanosine 5'-triphosphate,3'-diphosphate + 2 H+ in the cytosol. Gtp Diphosphokinase (EC 2.7.6.5), encoded by ele:Elen_2720 or ele:Elen_0219.
- H2O + Guanosine 5'-triphosphate,3'-diphosphate -> Phosphate + H+ + Guanosine 3',5'-bis(diphosphate) in the cytosol. Guanosine-5'-Triphosphate,3'-Diphosphate Pyrophosphatase (EC 3.6.1.11, 3.6.1.40), encoded by ele:Elen_0575 or ele:Elen_0720.
- Guanosine 3',5'-bis(diphosphate) + H2O -> PPi + GDP in the cytosol. Guanosine-3',5'-bis(diphosphate) 3'-pyrophosphohydrolase (EC 3.1.7.2), encoded by ele:Elen_2720.
- ATP -> cAMP + PPi + H+ in the cytosol. Adenylate Cyclase, Nucleus (EC 4.6.1.1), encoded by dpr:Despr_0723 or mets:DK389_24730 or dfe:Dfer_0962 or rga:RGR602_CH00817 or gba:J421_5846 or beba:BWI17_07395 or dvm:DvMF_1407 or dsf:UWK_00157 or aba:Acid345_2395 or dsl:Dacsa_1495 or mic:Mic7113_3895 or arp:NIES39_A07050 or rrs:RoseRS_2694 or fri:FraEuI1c_6737 or arp:NIES39_E02730 or ter:Tery_3412 or bof:FQV39_14950 or rhl:LPU83_pLPU83d0820 or lfs:HFV01_24045 or maes:Ga0123461_0742 or star:G3545_23690 or luo:HHL09_22310.
- H2O + cAMP -> AMP + H+ in the cytosol. Adenosine 3',5'-Phosphate 5'-Nucleotidohydrolase, Nucleus (EC 3.1.4.17, 3.1.4.53), encoded by eio:H9L01_08020 or asoc:CB4_01053 or fsy:FsymDg_3445.
- GTP -> cGMP + PPi + H+ in the cytosol. Guanylate Cyclase, Nucleus (EC 4.6.1.1, 4.6.1.2), encoded by dpr:Despr_0723 or mets:DK389_24730 or dfe:Dfer_0962 or rga:RGR602_CH00817 or gba:J421_5846 or beba:BWI17_07395 or dvm:DvMF_1407 or dsf:UWK_00157 or aba:Acid345_2395 or dsl:Dacsa_1495 or mic:Mic7113_3895 or arp:NIES39_A07050 or rrs:RoseRS_2694 or fri:FraEuI1c_6737 or arp:NIES39_E02730 or ter:Tery_3412 or bof:FQV39_14950 or rhl:LPU83_pLPU83d0820 or lfs:HFV01_24045 or maes:Ga0123461_0742 or star:G3545_23690 or luo:HHL09_22310.
- H2O + AMP -> Adenosine + Phosphate in the cytosol. 5'-Nucleotidase (EC 3.1.3.5), encoded by ele:Elen_0193 or emt:CPZ25_014430 or bih:BIP78_1623.
- Phosphate + Adenosine <-> Adenine + Ribose 1-phosphate in the cytosol. Purine Nucleoside Phosphorylase (EC 2.4.2.1), encoded by ele:Elen_1889.
- Adenine + H2O + H+ <-> NH3 + HYXN in the cytosol. Adenine aminohydrolase (EC 3.5.4.2), encoded by pkd:F8A10_17825 or ele:Elen_1972.
- HYXN + H2O + NAD <-> NADH + H+ + XAN in the cytosol. Hypoxanthine:Nad+ Oxidoreductase (EC 1.17.1.4), encoded by bsu:BSU32500 or agv:OJF2_12100 or eah:FA04_29670 or dps:DP1724 or bsu:BSU32510.
- H2O + NAD + XAN <-> NADH + Urate + H+ in the cytosol. Xanthine Dehydrogenase (EC 1.1.1.204, 1.17.1.4), encoded by bsu:BSU32500 or agv:OJF2_12100 or eah:FA04_29670 or dps:DP1724 or bsu:BSU32510.
- NADH + O2 + H+ + Urate -> 5-Hydroxyisourate + H2O + NAD in the cytosol. Urate,Nadh:Oxygen Oxidoreductase (5-Hydroxyisourate Forming) (EC 1.14.13.113), encoded by kgy:EHF36_08190.
- XAN + Ribose 1-phosphate -> Phosphate + Xanthosine in the cytosol. Xanthosine:Orthophosphate Ribosyltransferase (EC 2.4.2.-, 2.4.2.1), encoded by ele:Elen_1889.
- PRPP + XAN -> PPi + H+ + XMP in the cytosol. Xmp:Pyrophosphate Phosphoribosyltransferase (EC 2.4.2.22, 2.4.2.8), encoded by ele:Elen_2897 or ele:Elen_2968.
- XMP + ATP + NH3 -> GMP + PPi + AMP + 3 H+ in the cytosol. Gmp Synthetase (EC 6.3.4.1, 6.3.5.2), encoded by ele:Elen_1531 or ele:Elen_0942.
- H2O + GMP <-> Guanosine + Phosphate in the cytosol. 5'-AMP nucleotidase (EC 3.1.3.5), encoded by ele:Elen_0193 or emt:CPZ25_014430 or bih:BIP78_1623.
- ATP + H+ + GMP <-> ADP + GDP in the cytosol. Guanylate Kinase (EC 2.7.4.8), encoded by pvn:A7sIIA15_03470 or ele:Elen_1660.
- H2O + ATP + L-Glutamine + XMP -> PPi + AMP + L-Glutamate + 3 H+ + GMP in the cytosol. GMP synthase (EC 6.3.5.2), encoded by ele:Elen_1531 or ele:Elen_0942.
- H2O + XMP -> Xanthosine + Phosphate in the cytosol. Xanthosine 5'-Phosphate Phosphohydrolase (EC 3.1.3.5), encoded by ele:Elen_0193 or emt:CPZ25_014430 or bih:BIP78_1623.
- H2O + NAD + IMP <-> NADH + H+ + XMP in the cytosol. IMP dehydrogenase (EC 1.1.1.205), encoded by cau:Caur_0616 or pru:PRU_0032 or mja:MJ_1616 or tbs:A3L01_00035 or ele:Elen_0407.
- HYXN + Ribose 1-phosphate -> Phosphate + Inosine in the cytosol. Inosine:Phosphate Alpha-D-Ribosyltransferase (EC 2.4.2.1, 2.4.2.15), encoded by ele:Elen_1889.
- IMP + H2O <-> Inosine + Phosphate in the cytosol. 5'-AMP nucleotidase (EC 3.1.3.5, 3.1.3.99), encoded by ele:Elen_0193 or emt:CPZ25_014430 or bih:BIP78_1623.
- HYXN + deoxyribose-1-phosphate -> Deoxyinosine + Phosphate in the cytosol. Deoxyinosine:orthophosphate ribosyltransferase (EC 2.4.2.1, 2.4.2.4), encoded by ele:Elen_1889.
- PRPP + HYXN -> PPi + H+ + IMP in the cytosol. Hypoxanthine Phosphoribosyltransferase (EC 2.4.2.8), encoded by ele:Elen_2897.
- GTP + L-Aspartate + IMP -> Phosphate + GDP + 2 H+ + Adenylosuccinate in the cytosol. ADENYLOSUCCINATE-SYNTHASE-RXN (EC 6.3.4.4), encoded by ele:Elen_0035.
- Adenylosuccinate <-> AMP + Fumarate in the cytosol. 6-N-(1,2-dicarboxyethyl)AMP AMP-lyase (EC 4.3.2.2), encoded by ele:Elen_0256.
- SAICAR <-> Fumarate + AICAR in the cytosol. 6-N-(1,2-Dicarboxyethyl)Amp Amp-Lyase (EC 4.3.2.2), encoded by ele:Elen_0256.
- 10-Formyltetrahydrofolate + AICAR <-> FAICAR + Tetrahydrofolate in the cytosol. 10-Formyltetrahydrofolate:5'-phosphoribosyl-5-amino-4- (EC 2.1.2.3), encoded by ele:Elen_0728.
- 10-Formyltetrahydrofolate + GAR <-> H+ + Tetrahydrofolate + N-Formyl-GAR in the cytosol. Phosphoribosylglycinamide Formyltransferase (EC 2.1.2.2), encoded by apib:G8C43_00440 or ele:Elen_0726.
- N-Formyl-GAR + H2O + ATP + L-Glutamine -> ADP + Phosphate + L-Glutamate + H+ + 5'-Phosphoribosylformylglycinamidine in the cytosol. Phosphoribosylformylglycinamidine Synthase (EC 6.3.5.3), encoded by hco:LOKO_01542 or ele:Elen_0262.
- 5'-Phosphoribosylformylglycinamidine + ATP <-> AIR + ADP + Phosphate + H+ in the cytosol. Phosphoribosylformylglycinamidine Cyclo-Ligase (EC 6.3.3.1), encoded by ruk:A4V00_16220 or bpro:PMF13cell1_05378 or clt:CM240_2724 or ele:Elen_0725 or erm:EYR00_11420.
- FAICAR -> H2O + IMP in the cytosol. IMP 1,2-hydrolase (decyclizing) (EC 2.1.2.3, 3.5.4.10), encoded by ele:Elen_0728.
- Adenine + deoxyribose-1-phosphate -> Phosphate + Deoxyadenosine in the cytosol. Deoxyadenosine:orthophosphate ribosyltransferase (EC 2.4.2.1), encoded by ele:Elen_1889.
- PRPP + Adenine -> PPi + AMP + H+ in the cytosol. ADENPRIBOSYLTRAN-RXN (EC 2.4.2.7, 2.4.2.8), encoded by syf:Synpcc7942_2454 or ele:Elen_2897.
- Guanine + Ribose 1-phosphate -> Phosphate + Guanosine in the cytosol. Purine Nucleoside Phosphorylase (EC 2.4.2.1, 2.4.2.15), encoded by ele:Elen_1889.
- dAMP + H2O -> Deoxyadenosine + Phosphate in the cytosol. 2'-Deoxyadenosine 5'-monophosphate phosphohydrolase (EC 3.1.3.5), encoded by ele:Elen_0193 or emt:CPZ25_014430 or bih:BIP78_1623.
- ADPribose + H2O -> ribose-5-phosphate + AMP + 2 H+ in the cytosol. Adp-Ribose Pyrophosphatase (EC 3.6.1.-, 3.6.1.13, 3.6.1.21), encoded by ele:Elen_0389 or mla:Mlab_0185.
- H2O + GTP -> PPi + 2 H+ + GMP in the cytosol. GTP diphosphohydrolase (diphosphate-forming) (EC 3.6.1.19, 3.6.1.8), encoded by roo:G5S37_30000 or ele:Elen_1954.
- H2O + ATP -> PPi + AMP + 2 H+ in the cytosol. ATP Pyrophosphatase (EC 3.6.1.8), encoded by roo:G5S37_30000.
- Guanine + deoxyribose-1-phosphate -> Phosphate + Deoxyguanosine in the cytosol. Deoxyguanosine:orthophosphate ribosyltransferase (EC 2.4.2.1, 2.4.2.4), encoded by ele:Elen_1889.
- PRPP + H2O + L-Glutamine -> 5-Phosphoribosylamine + PPi + L-Glutamate + H+ in the cytosol. Glutamine Ribosylpyrophosphate 5-Phosphate Amidotransferase (EC 2.4.2.14), encoded by ele:Elen_0724 or ele:Elen_0757.
- ATP + Glycine + 5-Phosphoribosylamine -> ADP + Phosphate + H+ + GAR in the cytosol. Phosphoribosylglycinamide Synthetase (EC 6.3.4.13), encoded by ele:Elen_0036.
- ADP + 2 H+ + Carbamoylphosphate -> ATP + CO2 + NH3 in the cytosol. ATP:carbamate phosphotransferase (EC 2.7.2.2), encoded by ele:Elen_1947 or ele:Elen_0673.
- XppppX + H2O -> XTP + H+ + XMP in the cytosol. P1,P4-Bis(5'-nucleosyl)-tetraphosphate nucleotidohydrolase (EC 3.6.1.17), encoded by mbg:BN140_2478.
- XTP + H2O -> PPi + 2 H+ + XMP in the cytosol. XTP pyrophosphohydrolase (EC 3.6.1.-, 3.6.1.19, 3.6.1.66), encoded by ele:Elen_1954.
- GppppG + H2O -> GTP + H+ + GMP in the cytosol. Bis(5'-Nucleosyl)-Tetraphosphatase (Asymmetrical) (EC 3.6.1.17), encoded by mbg:BN140_2478.
- PRPP + Guanine -> PPi + H+ + GMP in the cytosol. Diphosphate 5-Phospho-Alpha-D-Ribosyltransferase (EC 2.4.2.22, 2.4.2.7, 2.4.2.8), encoded by syf:Synpcc7942_2454 or ele:Elen_2897 or ele:Elen_2968.
- 5-Amino-4-imidazolecarboxyamide + PRPP -> AICAR + PPi + H+ in the cytosol. 1-(5'-Phosphoribosyl)-5-Amino-4-Imidazolecarboxamide:Pyrophosphate Phosphoribosyltransferase (EC 2.4.2.7), encoded by syf:Synpcc7942_2454.
- 5'-Phosphoribosyl-4-carboxy-5-aminoimidazole -> 5-phosphoribosyl-5-carboxyaminoimidazole + H+ in the cytosol. 5-carboxyamino-1-(5-phospho-D-ribosyl)imidazole carboxymutase (EC 5.4.99.18), encoded by ele:Elen_0054.
- ATP + APS -> Sulfate + H+ + AppppA in the cytosol. APS:ATP adenylyltransferase (EC 2.7.7.53), encoded by suli:C1J05_04215 or mdu:MDUV_43190.
- AppppA + H2O <-> ATP + AMP + H+ in the cytosol. P1,P4-Bis(5'-Adenosyl)-Tetraphosphate Adenylohydrolase (EC 3.6.1.17, 3.6.1.61), encoded by mbg:BN140_2478.
- ATP + ADP -> Phosphate + H+ + AppppA in the cytosol. ADP:ATP adenylyltransferase (EC 2.7.7.53), encoded by suli:C1J05_04215 or mdu:MDUV_43190.
- Allantoin <-> (R)-Allantoin in the cytosol. (S)(+)-Allantoin racemase (EC 5.1.99.3), encoded by ele:Elen_0439.
- ATP + L-Aspartate + 5'-Phosphoribosyl-4-carboxy-5-aminoimidazole -> ADP + Phosphate + 2 H+ + SAICAR in the cytosol. Phosphoribosylaminoimidazole-Succinocarboxamide Synthetase (EC 6.3.2.6), encoded by ele:Elen_0260.
- IDP + ATP <-> ADP + ITP in the cytosol. ATP:IDP phosphotransferase (EC 2.7.4.6), encoded by ele:Elen_1252.
- ITP + H2O -> PPi + 2 H+ + IMP in the cytosol. Inosine 5'-triphosphate pyrophosphohydrolase (EC 3.6.1.-, 3.6.1.19, 3.6.1.8), encoded by roo:G5S37_30000 or ele:Elen_1954.
- ->. ATP:ADP phosphatransferase, encoded by ele:Elen_1252. Closed in the default model.
- ATP + GDP <-> ADP + GTP in the cytosol. Gdp Phosphotransferase (EC 2.7.4.6), encoded by ele:Elen_1252.
- dIDP + ATP <-> dITP + ADP in the cytosol. Atp:Didp Phosphotransferase (EC 2.7.4.6), encoded by ele:Elen_1252.
- dITP + H2O -> dIMP + PPi + 2 H+ in the cytosol. 2'-Deoxyinosine-5'-triphosphate pyrophosphohydrolase (EC 3.6.1.-, 3.6.1.19), encoded by ele:Elen_1954.
- ATP + AMP + H+ <-> 2 ADP in the cytosol. Adenylokinase (EC 2.7.4.3), encoded by ele:Elen_2157.